AGORA2 Bifidobacterium breve MCC 1605: Citric acid cycle
Organism: Bifidobacterium breve MCC 1605
13 reactions and 6 genes.

reaction | equation | compartment | EC | gene rule | PMID
aconitase (half-reaction A, Citrate hydro-lyase) | Citrate <-> cis-Aconitate + H2O | cytosol | 4.2.1.3 | BBM1605_RS07590 and unknown gene | -
aconitase (half-reaction B, Isocitrate hydro-lyase) | cis-Aconitate + H2O <-> Isocitrate | cytosol | 4.2.1.3 | unknown gene and BBM1605_RS07590 | -
Oxaloacetate synthase, reversible | Citrate + CoA + H+ <-> Acetyl-CoA + H2O + Oxaloacetate | cytosol | 2.3.3.1, 2.3.3.3, 4.1.3.7 | BBM1605_RS08365 | -
Malate Dehydrogenase | L-malate + NAD+ <-> H+ + NADH + Oxaloacetate | cytosol | 1.1.1.299, 1.1.1.37 | - | -
phosphoenolpyruvate carboxykinase | ATP + Oxaloacetate -> ADP + CO2 + Phosphoenolpyruvate | cytosol | 4.1.1.49 | - | -
succinate dehyrdogenase | FADH2 + Ubiquinone-8 <-> FAD + Ubiquinol-8 | cytosol | 1.3.99.1 | BBM1605_RS09500 and BBM1605_RS09495 | -
fumarate reductase | Fumarate + Menaquinol 8 -> Menaquinone 8 + Succinate | cytosol | 1.3.99.1 | BBM1605_RS09495 or (BBM1605_RS09495 and BBM1605_RS09500) | -
succinate dehydrogenase | FAD + Succinate <-> FADH2 + Fumarate | cytosol | 1.3.5.2 | unknown gene and BBM1605_RS09500 and BBM1605_RS09495 | -
fumarate reductase | 2-Demethylmenaquinol 8 + Fumarate -> 2-Demethylmenaquinone 8 + Succinate | cytosol | 1.3.99.1 | BBM1605_RS09495 or (BBM1605_RS09495 and BBM1605_RS09500) | -
succinate dehydrogenase (irreversible) | Ubiquinone-8 + Succinate -> Fumarate + Ubiquinol-8 | cytosol | 1.3.5.2 | BBM1605_RS09495 or (BBM1605_RS09500 and BBM1605_RS09495) | -
fumarate reductase | Fumarate + Ubiquinol-8 -> Ubiquinone-8 + Succinate | cytosol | 1.3.99.1 | - | -
succinyl-CoA synthetase (ADP-forming) | ATP + CoA + Succinate <-> ADP + phosphate + Succinyl-CoA | cytosol | 6.2.1.5 | BBM1605_RS00600 and BBM1605_RS00595 | -
Fumarase | Fumarate + H2O <-> L-malate | cytosol | 4.2.1.2 | - | -

Genes: BBM1605_RS07590, BBM1605_RS09495, BBM1605_RS09500, BBM1605_RS08365, BBM1605_RS00600, BBM1605_RS00595